Reactions with no subsystem in Bacillus sp. X1(2014) (part 1 of 2)
Subsystem of KBase model GCF_000747345.1, a genome-scale metabolic model of Bacillus sp. X1(2014). It holds 253 reactions and 191 genes.

1. FACOAL160(ISO), EC 6.2.1.3
   ATP + CoA + fa6 => PPi + AMP + fa6coa  (cytosol)
   Genes: HW35_RS12700 and HW35_RS02375 and HW35_RS05195 and HW35_RS14260 and HW35_RS09200

2. isohexadecanoyl-1-acylglycerol-3-phosphate O-acyltransferase, EC 2.3.1.51
   fa6coa + 1-isohexadecanoyl-sn-glycerol 3-phosphate => CoA + H+ + 1,2-diisohexadecanoyl-sn-glycerol 3-phosphate  (cytosol)
   Genes: HW35_RS03225 and HW35_RS14930

3. isohexadecanoyl-phosphatidate cytidylyltransferase, EC 2.7.7.41
   CTP + 1,2-diisohexadecanoyl-sn-glycerol 3-phosphate <=> PPi + H+ + CDP-1,2-diisohexadecanoylglycerol  (cytosol)
   Genes: HW35_RS15975

4. isohexadecanoyl-CDPdiacylglycerol-serine O-phosphatidyltransferase, EC 2.7.8.8
   L-Serine + CDP-1,2-diisohexadecanoylglycerol => CMP + 2 H+ + Diisohexadecanoylphosphatidylserine  (cytosol)
   Genes: HW35_RS04440 and HW35_RS00030

5. isohexadecanoyl-phosphatidylserine decarboxylase, EC 4.1.1.65
   2 H+ + Diisohexadecanoylphosphatidylserine <=> CO2 + Diisohexadecanoylphosphatidylethanolamine  (cytosol)
   Genes: HW35_RS04435

6. isohexadecanoyl-CDPdiacylglycerol:sn-glycerol-3-phosphate 3-phosphatidyltransferase, EC 2.7.8.5
   Glycerol-3-phosphate + CDP-1,2-diisohexadecanoylglycerol <=> CMP + Diisohexadecanoylphosphatidylglycerophosphate  (cytosol)
   Genes: HW35_RS16165

7. isohexadecanoyl-Diacylglycerol kinase, EC 2.7.1.107
   ATP + 1,2-Diisohexadecanoyl-sn-glycerol <=> ADP + 1,2-diisohexadecanoyl-sn-glycerol 3-phosphate  (cytosol)
   Genes: HW35_RS04240

8. isohexadecanoyl-glycerol-3-phosphate O-acyltransferase, EC 2.3.1.15
   Glycerol-3-phosphate + fa6coa => CoA + 1-isohexadecanoyl-sn-glycerol 3-phosphate  (cytosol)
   Genes: HW35_RS00950 and HW35_RS15820 and HW35_RS11265

9. 14-methyl-pentadecanoyl-ACP:[acyl-carrier-protein] transferase, EC 2.3.1.0
   CoA + 2 H+ + 14-methyl-pentadecanoyl-ACP <=> fa6coa + ACP  (cytosol)
   Genes: HW35_RS15825

10. [Acyl-carrier-protein] acetyltransferase
   CoA + Myristoyl-ACP <=> Myristoyl-CoA + ACP  (cytosol)
   Genes: HW35_RS15825

11. myristoyl-glycerol-3-phosphate O-acyltransferase, EC 2.3.1.15
   Glycerol-3-phosphate + Myristoyl-CoA => CoA + 1-tetradecanoyl-sn-glycerol 3-phosphate  (cytosol)
   Genes: HW35_RS11265 and HW35_RS00950 and HW35_RS15820

12. myristoyl-1-acylglycerol-3-phosphate O-acyltransferase, EC 2.3.1.51
   H+ + Myristoyl-CoA + 1-tetradecanoyl-sn-glycerol 3-phosphate => CoA + 1,2-ditetradecanoyl-sn-glycerol 3-phosphate  (cytosol)
   Genes: HW35_RS03225 and HW35_RS14930

13. stearyl-ACP:[acyl-carrier-protein] transferase, EC 2.3.1.3
   CoA + H+ + Octodecanoyl-ACP <=> strcoa + ACP  (cytosol)
   Genes: HW35_RS15825

14. stearoyl-1-acylglycerol-3-phosphate O-acyltransferase, EC 2.3.1.51
   H+ + strcoa + 1-octadecanoyl-sn-glycerol 3-phosphate => CoA + 1,2-dioctadecanoyl-sn-glycerol 3-phosphate  (cytosol)
   Genes: HW35_RS03225 and HW35_RS14930

15. 13-methyl-tetra-decanoyl-ACP:[acyl-carrier-protein] transferase, EC 2.3.1.0
   CoA + 2 H+ + 13-methyl-tetra-decanoyl-ACP <=> fa3coa + ACP  (cytosol)
   Genes: HW35_RS15825

16. isopentadecanoyl-glycerol-3-phosphate O-acyltransferase, EC 2.3.1.15
   Glycerol-3-phosphate + fa3coa => CoA + 1-isopentadecanoyl-sn-glycerol 3-phosphate  (cytosol)
   Genes: HW35_RS00950 and HW35_RS15820 and HW35_RS11265

17. isopentadecanoyl-1-acylglycerol-3-phosphate O-acyltransferase, EC 2.3.1.51
   fa3coa + 1-isopentadecanoyl-sn-glycerol 3-phosphate => CoA + H+ + 1,2-diisopentadecanoyl-sn-glycerol 3-phosphate  (cytosol)
   Genes: HW35_RS03225 and HW35_RS14930

18. isopentadecanoyl-Diacylglycerol kinase, EC 2.7.1.107
   ATP + 1,2-Diisopentadecanoyl-sn-glycerol <=> ADP + 1,2-diisopentadecanoyl-sn-glycerol 3-phosphate  (cytosol)
   Genes: HW35_RS04240

19. isopentadecanoyl-phosphatidate cytidylyltransferase, EC 2.7.7.41
   CTP + 1,2-diisopentadecanoyl-sn-glycerol 3-phosphate <=> PPi + H+ + CDP-1,2-diisopentadecanoylglycerol  (cytosol)
   Genes: HW35_RS15975

20. isopentadecanoyl-CDPdiacylglycerol:sn-glycerol-3-phosphate 3-phosphatidyltransferase, EC 2.7.8.5
   Glycerol-3-phosphate + CDP-1,2-diisopentadecanoylglycerol <=> CMP + Diisopentadecanoylphosphatidylglycerophosphate  (cytosol)
   Genes: HW35_RS16165

21. isopentadecanoyl-CDPdiacylglycerol-serine O-phosphatidyltransferase, EC 2.7.8.8
   L-Serine + CDP-1,2-diisopentadecanoylglycerol => CMP + 2 H+ + Diisopentadecanoylphosphatidylserine  (cytosol)
   Genes: HW35_RS04440 and HW35_RS00030

22. isopentadecanoyl-phosphatidylserine decarboxylase, EC 4.1.1.65
   2 H+ + Diisopentadecanoylphosphatidylserine <=> CO2 + Diisopentadecanoylphosphatidylethanolamine  (cytosol)
   Genes: HW35_RS04435

23. 2-methylbutanoyl-CoA:[acyl-carrier-protein] transferase, EC 2.3.1.0
   2-Methylbutyryl-CoA + ACP <=> CoA + H+ + 2-methylbutyryl-ACP  (cytosol)
   Genes: HW35_RS15825

24. 4-methyl-3-oxo-hexanoyl-ACP:malonyl-[acyl-carrier-protein] C-acyltransferase (decarboxylating), EC 2.3.1.0
   Malonyl-acyl-carrierprotein- + 2-methylbutyryl-ACP => CO2 + ACP + 4-methyl-3-oxo-hexanoyl-ACP  (cytosol)
   Genes: HW35_RS14490 and HW35_RS14495

25. 2-methylpropionyl-CoA:[acyl-carrier-protein] transferase, EC 2.3.1.0
   Isobutyryl-CoA + ACP <=> CoA + H+ + isobutyryl-ACP  (cytosol)
   Genes: HW35_RS15825

26. 2-methylpropionyl-ACP:malonyl-[acyl-carrier-protein] C-acyltransferase (decarboxylating), EC 2.3.1.0
   Malonyl-acyl-carrierprotein- + isobutyryl-ACP => CO2 + ACP + 4-methyl-3-oxo-pentanoyl-ACP  (cytosol)
   Genes: HW35_RS14490 and HW35_RS14495

27. 14-methyl-hexa-decanoyl-ACP:[acyl-carrier-protein] transferase, EC 2.3.1.0
   CoA + 2 H+ + 14-methyl-hexa-decanoyl-ACP <=> fa12coa + ACP  (cytosol)
   Genes: HW35_RS15825

28. anteisoheptadecanoyl-1-acylglycerol-3-phosphate O-acyltransferase, EC 2.3.1.51
   fa12coa + 1-anteisoheptadecanoyl-sn-glycerol 3-phosphate => CoA + H+ + 1,2-dianteisoheptadecanoyl-sn-glycerol 3-phosphate  (cytosol)
   Genes: HW35_RS03225 and HW35_RS14930

29. anteisoheptadecanoyl-Diacylglycerol kinase, EC 2.7.1.107
   ATP + 1,2-Dianteisoheptadecanoyl-sn-glycerol <=> ADP + 1,2-dianteisoheptadecanoyl-sn-glycerol 3-phosphate  (cytosol)
   Genes: HW35_RS04240

30. anteisoheptadecanoyl-phosphatidate cytidylyltransferase, EC 2.7.7.41
   CTP + 1,2-dianteisoheptadecanoyl-sn-glycerol 3-phosphate <=> PPi + H+ + CDP-1,2-dianteisoheptadecanoylglycerol  (cytosol)
   Genes: HW35_RS15975

31. anteisoheptadecanoyl-CDPdiacylglycerol-serine O-phosphatidyltransferase, EC 2.7.8.8
   L-Serine + CDP-1,2-dianteisoheptadecanoylglycerol => CMP + 2 H+ + Dianteisoheptadecanoylphosphatidylserine  (cytosol)
   Genes: HW35_RS04440 and HW35_RS00030

32. anteisoheptadecanoyl-phosphatidylserine decarboxylase, EC 4.1.1.65
   2 H+ + Dianteisoheptadecanoylphosphatidylserine <=> CO2 + Dianteisoheptadecanoylphosphatidylethanolamine  (cytosol)
   Genes: HW35_RS04435

33. GramPositiveBiomass auto biomass
   41.2914 ATP + 0.00793966 NAD + 0.00793966 NADP + 0.00793966 CoA + 0.00793966 FAD + 0.00793966 Pyridoxal phosphate + 0.00793966 S-Adenosyl-L-methionine + 0.261005 L-Glutamate + 0.00793966 Heme + 0.00793966 Mn2+ + 0.409331 Glycine + 0.00793966 Zn2+ + 0.267561 L-Alanine + 0.0424026 GTP + 0.323695 L-Lysine + 0.148326 L-Aspartate + 0.00793966 GSH + 0.00793966 Sulfate + 0.193398 L-Arginine + 0.0261242 CTP + 0.261005 L-Glutamine + 0.216753 L-Serine + 0.00793966 TPP + 0.00793966 Cu2+ + 0.113498 L-Methionine + 0.0282247 UTP + 0.00793966 Ca2+ + 0.0544956 L-Tryptophan + 0.176189 L-Phenylalanine + 41.257 H+ + 0.11104 L-Tyrosine + 0.056954 L-Cysteine + 0.00793966 Tetrahydrofolate + 0.00793966 Cl- + 0.34746 L-Leucine + 0.0166367 dATP + 0.00793966 Putrescine + 0.0819482 L-Histidine + 0.161028 L-Proline + 0.148326 L-Asparagine + 0.00793966 Co2+ + 0.307716 L-Valine + 0.186842 L-Threonine + 0.00793966 Calomide + 0.00793966 10-Formyltetrahydrofolate + 0.00793966 K+ + 0.00793966 Riboflavin + 0.01024 dGTP + 0.00793966 Mg + 0.00793966 Spermidine + 0.270429 L-Isoleucine + 0.00793966 5-Methyltetrahydrofolate + 0.01024 dCTP + 0.0166367 TTP + 0.00793966 Siroheme + 0.00180606 Bactoprenyl diphosphate + 0.00793966 Fe2+ + 0.00793966 fe3 + 0.00180606 tcam + 0.00793966 ACP + 0.00793966 2-Demethylmenaquinone 8 + 0.00793966 Menaquinone 8 + 0.00858713 phosphatidylethanolamine dioctadecanoyl + 0.00858713 Phosphatidylglycerol dioctadecanoyl + 0.00793966 Ubiquinone-8 + 0.00180606 Peptidoglycan polymer (n subunits) + 0.00180606 glycerol teichoic acid (n=45), linked, unsubstituted + 0.00180606 glycerol teichoic acid (n=45), linked, D-ala substituted + 0.00180606 glycerol teichoic acid (n=45), linked, glucose substituted + 0.00858713 Diisoheptadecanoylphosphatidylethanolamine + 0.00858713 Dianteisoheptadecanoylphosphatidylethanolamine + 0.00858713 Diisoheptadecanoylphosphatidylglycerol + 0.00858713 Dianteisoheptadecanoylphosphatidylglycerol + 0.00180606 Stearoyllipoteichoic acid (n=24), linked, unsubstituted + 0.00180606 Isoheptadecanoyllipoteichoic acid (n=24), linked, unsubstituted + 0.00180606 Anteisoheptadecanoyllipoteichoic acid (n=24), linked, unsubstituted + 0.00180606 Stearoyllipoteichoic acid (n=24), linked, glucose substituted + 0.00180606 Isoheptadecanoyllipoteichoic acid (n=24), linked, glucose substituted + 0.00180606 Anteisoheptadecanoyllipoteichoic acid (n=24), linked, glucose substituted + 0.00180606 Stearoyllipoteichoic acid (n=24), linked, N-acetyl-D-glucosamine + 0.00180606 Isoheptadecanoyllipoteichoic acid (n=24), linked, N-acetyl-D-glucosamine + 0.00180606 Anteisoheptadecanoyllipoteichoic acid (n=24), linked, N-acetyl-D-glucosamine + 0.00180606 Stearoyllipoteichoic acid (n=24), linked, D-alanine substituted + 0.00180606 Isoheptadecanoyllipoteichoic acid (n=24), linked, D-alanine substituted + 0.00180606 Anteisoheptadecanoyllipoteichoic acid (n=24), linked, D-alanine substituted + 0.00858713 Stearoylcardiolipin (B. subtilis) + 0.00858713 Isoheptadecanoylcardiolipin (B. subtilis) + 0.00858713 Anteisoheptadecanoylcardiolipin (B. subtilis) + Protein biosynthesis + DNA replication + RNA transcription => 45.354 H2O + 41.257 ADP + 41.2491 Phosphate + 0.1849 PPi + 0.00793966 Dimethylbenzimidazole + 0.00793966 Cobinamide + Biomass + 0.00793966 apo-ACP + 0.00722423 Peptidoglycan polymer (n-1 subunits)  (cytosol)

34. Peptidoglycan subunit synthesis
   Undecaprenyl-diphospho-N-acetylmuramoyl--N-acetylglucosamine-L-ala-D-glu-meso-2-6-diaminopimeloyl-D-ala-D-ala + Peptidoglycan polymer (n-1 subunits) <=> Bactoprenyl diphosphate + Peptidoglycan polymer (n subunits)  (cytosol)
   Genes: HW35_RS05600 and HW35_RS09125 and HW35_RS00135 and HW35_RS08825

35. Teichoic acid (glucose substituted) export, EC 3.6.3.40
   Prenol-45n teichoic acid-glucose substituted + Peptidoglycan polymer (n-1 subunits) => H+ + Undecaprenylphosphate + glycerol teichoic acid (n=45), linked, glucose substituted  (cytosol)

36. Teichoic acid (D-alanine substituted) export, EC 3.6.3.40
   Prenol-45n teichoic acid-alanine substituted + Peptidoglycan polymer (n-1 subunits) => H+ + Undecaprenylphosphate + glycerol teichoic acid (n=45), linked, D-ala substituted  (cytosol)

37. Teichoic acid (unsubstituted) export, EC 3.6.3.40
   Prenol-45n teichoic acid + Peptidoglycan polymer (n-1 subunits) => H+ + Undecaprenylphosphate + glycerol teichoic acid (n=45), linked, unsubstituted  (cytosol)

38. anteisoheptadecanoyl-CDPdiacylglycerol:sn-glycerol-3-phosphate 3-phosphatidyltransferase, EC 2.7.8.5
   Glycerol-3-phosphate + CDP-1,2-dianteisoheptadecanoylglycerol <=> CMP + Dianteisoheptadecanoylphosphatidylglycerophosphate  (cytosol)
   Genes: HW35_RS16165

39. anteisoheptadecanoyl-Phosphatidylglycerophosphate phosphohydrolase, EC 3.1.3.27
   H2O + Dianteisoheptadecanoylphosphatidylglycerophosphate => Phosphate + H+ + Dianteisoheptadecanoylphosphatidylglycerol  (cytosol)

40. anteisoheptadecanoyl-cardiolipin synthase
   2 Dianteisoheptadecanoylphosphatidylglycerol <=> Glycerol + Anteisoheptadecanoylcardiolipin (B. subtilis)  (cytosol)
   Genes: HW35_RS14585 and HW35_RS08790

41. stearoyl-cardiolipin synthase
   2 Phosphatidylglycerol dioctadecanoyl <=> Glycerol + Stearoylcardiolipin (B. subtilis)  (cytosol)
   Genes: HW35_RS14585 and HW35_RS08790

42. isoheptadecanoyl-cardiolipin synthase
   2 Diisoheptadecanoylphosphatidylglycerol <=> Glycerol + Isoheptadecanoylcardiolipin (B. subtilis)  (cytosol)
   Genes: HW35_RS14585 and HW35_RS08790

43. myristoyl-cardiolipin synthase
   2 Phosphatidylglycerol ditetradecanoyl <=> Glycerol + Myristoylcardiolipin (B. subtilis)  (cytosol)
   Genes: HW35_RS14585 and HW35_RS08790

44. isohexadecanoyl-cardiolipin synthase
   2 Diisohexadecanoylphosphatidylglycerol <=> Glycerol + Isohexadecanoylcardiolipin (B. subtilis)  (cytosol)
   Genes: HW35_RS14585 and HW35_RS08790

45. isopentadecanoyl-cardiolipin synthase
   2 Diisopentadecanoylphosphatidylglycerol <=> Glycerol + Isopentadecanoylcardiolipin (B. subtilis)  (cytosol)
   Genes: HW35_RS14585 and HW35_RS08790

46. palmitoyl-cardiolipin synthase
   2 Phosphatidylglycerol dihexadecanoyl <=> Glycerol + Palmitoylcardiolipin (B. subtilis)  (cytosol)
   Genes: HW35_RS14585 and HW35_RS08790

47. isotetradecanoyl-cardiolipin synthase
   2 Diisotetradecanoylphosphatidylglycerol <=> Glycerol + Isotetradecanoylcardiolipin (B. subtilis)  (cytosol)
   Genes: HW35_RS14585 and HW35_RS08790

48. anteisopentadecanoyl-cardiolipin synthase
   2 Dianteisopentadecanoylphosphatidylglycerol <=> Glycerol + Anteisopentadecanoylcardiolipin (B. subtilis)  (cytosol)
   Genes: HW35_RS14585 and HW35_RS08790

49. anteisoheptadecanoyl-glycerol-3-phosphate O-acyltransferase, EC 2.3.1.15
   Glycerol-3-phosphate + fa12coa => CoA + 1-anteisoheptadecanoyl-sn-glycerol 3-phosphate  (cytosol)
   Genes: HW35_RS00950 and HW35_RS15820 and HW35_RS11265

50. 12-methyl-tetra-decanoyl-ACP:[acyl-carrier-protein] transferase, EC 2.3.1.0
   CoA + 2 H+ + 12-methyl-tetra-decanoyl-ACP <=> fa4coa + ACP  (cytosol)
   Genes: HW35_RS15825

51. anteisopentadecanoyl-glycerol-3-phosphate O-acyltransferase, EC 2.3.1.15
   Glycerol-3-phosphate + fa4coa => CoA + 1-anteisopentadecanoyl-sn-glycerol 3-phosphate  (cytosol)
   Genes: HW35_RS11265 and HW35_RS00950 and HW35_RS15820

52. anteisopentadecanoyl-1-acylglycerol-3-phosphate O-acyltransferase, EC 2.3.1.51
   fa4coa + 1-anteisopentadecanoyl-sn-glycerol 3-phosphate => CoA + H+ + 1,2-dianteisopentadecanoyl-sn-glycerol 3-phosphate  (cytosol)
   Genes: HW35_RS03225 and HW35_RS14930

53. anteisopentadecanoyl-phosphatidate cytidylyltransferase, EC 2.7.7.41
   CTP + 1,2-dianteisopentadecanoyl-sn-glycerol 3-phosphate <=> PPi + H+ + CDP-1,2-dianteisopentadecanoylglycerol  (cytosol)
   Genes: HW35_RS15975

54. anteisopentadecanoyl-CDPdiacylglycerol-serine O-phosphatidyltransferase, EC 2.7.8.8
   L-Serine + CDP-1,2-dianteisopentadecanoylglycerol => CMP + 2 H+ + Dianteisopentadecanoylphosphatidylserine  (cytosol)
   Genes: HW35_RS04440 and HW35_RS00030

55. anteisopentadecanoyl-phosphatidylserine decarboxylase, EC 4.1.1.65
   2 H+ + Dianteisopentadecanoylphosphatidylserine <=> CO2 + Dianteisopentadecanoylphosphatidylethanolamine  (cytosol)
   Genes: HW35_RS04435

56. anteisopentadecanoyl-CDPdiacylglycerol:sn-glycerol-3-phosphate 3-phosphatidyltransferase, EC 2.7.8.5
   Glycerol-3-phosphate + CDP-1,2-dianteisopentadecanoylglycerol <=> CMP + Dianteisopentadecanoylphosphatidylglycerophosphate  (cytosol)
   Genes: HW35_RS16165

57. anteisopentadecanoyl-Diacylglycerol kinase, EC 2.7.1.107
   ATP + 1,2-Dianteisopentadecanoyl-sn-glycerol <=> ADP + 1,2-dianteisopentadecanoyl-sn-glycerol 3-phosphate  (cytosol)
   Genes: HW35_RS04240

58. 12-methyl-tridecanoyl-ACP:[acyl-carrier-protein] transferase, EC 2.3.1.0
   CoA + 2 H+ + 12-methyl-tridecanoyl-ACP <=> fa1coa + ACP  (cytosol)
   Genes: HW35_RS15825

59. isotetradecanoyl-1-acylglycerol-3-phosphate O-acyltransferase, EC 2.3.1.51
   fa1coa + 1-isotetradecanoyl-sn-glycerol 3-phosphate => CoA + H+ + 1,2-diisotetradecanoyl-sn-glycerol 3-phosphate  (cytosol)
   Genes: HW35_RS03225 and HW35_RS14930

60. isotetradecanoyl-phosphatidate cytidylyltransferase, EC 2.7.7.41
   CTP + 1,2-diisotetradecanoyl-sn-glycerol 3-phosphate <=> PPi + H+ + CDP-1,2-diisotetradecanoylglycerol  (cytosol)
   Genes: HW35_RS15975

61. isotetradecanoyl-CDPdiacylglycerol-serine O-phosphatidyltransferase, EC 2.7.8.8
   L-Serine + CDP-1,2-diisotetradecanoylglycerol => CMP + 2 H+ + Diisotetradecanoylphosphatidylserine  (cytosol)
   Genes: HW35_RS04440 and HW35_RS00030

62. isotetradecanoyl-phosphatidylserine decarboxylase, EC 4.1.1.65
   2 H+ + Diisotetradecanoylphosphatidylserine <=> CO2 + Diisotetradecanoylphosphatidylethanolamine  (cytosol)
   Genes: HW35_RS04435

63. isotetradecanoyl-CDPdiacylglycerol:sn-glycerol-3-phosphate 3-phosphatidyltransferase, EC 2.7.8.5
   Glycerol-3-phosphate + CDP-1,2-diisotetradecanoylglycerol <=> CMP + Diisotetradecanoylphosphatidylglycerophosphate  (cytosol)
   Genes: HW35_RS16165

64. isotetradecanoyl-Diacylglycerol kinase, EC 2.7.1.107
   ATP + 1,2-Diisotetradecanoyl-sn-glycerol <=> ADP + 1,2-diisotetradecanoyl-sn-glycerol 3-phosphate  (cytosol)
   Genes: HW35_RS04240

65. isotetradecanoyl-glycerol-3-phosphate O-acyltransferase, EC 2.3.1.15
   Glycerol-3-phosphate + fa1coa => CoA + 1-isotetradecanoyl-sn-glycerol 3-phosphate  (cytosol)
   Genes: HW35_RS00950 and HW35_RS15820 and HW35_RS11265

66. 15-methyl-hexa-decanoyl-ACP:[acyl-carrier-protein] transferase, EC 2.3.1.0
   CoA + 2 H+ + 15-methyl-hexa-decanoyl-ACP <=> fa11coa + ACP  (cytosol)
   Genes: HW35_RS15825

67. isoheptadecanoyl-glycerol-3-phosphate O-acyltransferase, EC 2.3.1.15
   Glycerol-3-phosphate + fa11coa => CoA + 1-isoheptadecanoyl-sn-glycerol 3-phosphate  (cytosol)
   Genes: HW35_RS00950 and HW35_RS15820 and HW35_RS11265

68. isoheptadecanoyl-1-acylglycerol-3-phosphate O-acyltransferase, EC 2.3.1.51
   fa11coa + 1-isoheptadecanoyl-sn-glycerol 3-phosphate => CoA + H+ + 1,2-diisoheptadecanoyl-sn-glycerol 3-phosphate  (cytosol)
   Genes: HW35_RS03225 and HW35_RS14930

69. isoheptadecanoyl-Diacylglycerol kinase, EC 2.7.1.107
   ATP + 1,2-Diisoheptadecanoyl-sn-glycerol <=> ADP + 1,2-diisoheptadecanoyl-sn-glycerol 3-phosphate  (cytosol)
   Genes: HW35_RS04240

70. isoheptadecanoyl-phosphatidate cytidylyltransferase, EC 2.7.7.41
   CTP + 1,2-diisoheptadecanoyl-sn-glycerol 3-phosphate <=> PPi + H+ + CDP-1,2-diisoheptadecanoylglycerol  (cytosol)
   Genes: HW35_RS15975

71. isoheptadecanoyl-CDPdiacylglycerol-serine O-phosphatidyltransferase, EC 2.7.8.8
   L-Serine + CDP-1,2-diisoheptadecanoylglycerol => CMP + 2 H+ + Diisoheptadecanoylphosphatidylserine  (cytosol)
   Genes: HW35_RS04440 and HW35_RS00030

72. isoheptadecanoyl-phosphatidylserine decarboxylase, EC 4.1.1.65
   2 H+ + Diisoheptadecanoylphosphatidylserine <=> CO2 + Diisoheptadecanoylphosphatidylethanolamine  (cytosol)
   Genes: HW35_RS04435

73. isoheptadecanoyl-CDPdiacylglycerol:sn-glycerol-3-phosphate 3-phosphatidyltransferase, EC 2.7.8.5
   Glycerol-3-phosphate + CDP-1,2-diisoheptadecanoylglycerol <=> CMP + Diisoheptadecanoylphosphatidylglycerophosphate  (cytosol)
   Genes: HW35_RS16165

74. isoheptadecanoyl-Phosphatidylglycerophosphate phosphohydrolase, EC 3.1.3.27
   H2O + Diisoheptadecanoylphosphatidylglycerophosphate => Phosphate + H+ + Diisoheptadecanoylphosphatidylglycerol  (cytosol)

75. 3-methylbutanoyl-CoA:[acyl-carrier-protein] transferase, EC 2.3.1.0
   Isovaleryl-CoA + ACP <=> CoA + H+ + isovaleryl-ACP  (cytosol)
   Genes: HW35_RS15825

76. 3-methylbutanoyl-ACP:malonyl-[acyl-carrier-protein] C-acyltransferase (decarboxylating), EC 2.3.1.0
   Malonyl-acyl-carrierprotein- + isovaleryl-ACP => CO2 + ACP + 5-methyl-3-oxo-hexanoyl-ACP  (cytosol)
   Genes: HW35_RS14490 and HW35_RS14495

77. 5-methyl-3-oxo-hexanoyl-ACP:NADP+ oxidoreductase, EC 1.1.1.0
   NADPH + H+ + 5-methyl-3-oxo-hexanoyl-ACP <=> NADP + 5-methyl-3-hydroxy-hexanoyl-ACP  (cytosol)
   Genes: HW35_RS16145 and HW35_RS02475 and HW35_RS15830

78. 5-methyl-3-hydroxy-hexanoyl-ACP hydro-lyase, EC 4.2.1.0
   5-methyl-3-hydroxy-hexanoyl-ACP => H2O + 5-methyl-trans-hex-2-enoyl-ACP  (cytosol)

79. 5-methyl-trans-hex-2-enoyl-ACP:NADP+ oxidoreductase (A-specific), EC 1.3.1.0
   NADPH + H+ + 5-methyl-trans-hex-2-enoyl-ACP => NADP + 5-methyl-hexanoyl-ACP  (cytosol)
   Genes: HW35_RS13535

80. 5-methyl-hexanoyl-ACP:malonyl-[acyl-carrier-protein] C-acyltransferase (decarboxylating), EC 2.3.1.0
   Malonyl-acyl-carrierprotein- + 5-methyl-hexanoyl-ACP => CO2 + ACP + 7-methyl-3-oxo-octanoyl-ACP  (cytosol)
   Genes: HW35_RS14490 and HW35_RS14495

81. 7-methyl-3-oxo-octanoyl-ACP:NADP+ oxidoreductase, EC 1.1.1.0
   NADPH + H+ + 7-methyl-3-oxo-octanoyl-ACP <=> NADP + 7-methyl-3-hydroxy-octanoyl-ACP  (cytosol)
   Genes: HW35_RS16145 and HW35_RS02475 and HW35_RS15830

82. 7-methyl-3-hydroxy-octanoyl-ACP hydro-lyase, EC 4.2.1.0
   7-methyl-3-hydroxy-octanoyl-ACP => H2O + 7-methyl-trans-oct-2-enoyl-ACP  (cytosol)

83. 7-methyl-trans-oct-2-enoyl-ACP:NAD+ oxidoreductase (A-specific), EC 1.3.1.0
   NADH + H+ + 7-methyl-trans-oct-2-enoyl-ACP => NAD + 7-methyl-octanoyl-ACP  (cytosol)
   Genes: HW35_RS14650

84. 7-methyl-octanoyl-ACP:malonyl-[acyl-carrier-protein] C-acyltransferase (decarboxylating), EC 2.3.1.0
   Malonyl-acyl-carrierprotein- + 7-methyl-octanoyl-ACP => CO2 + ACP + 9-methyl-3-oxo-decanoyl-ACP  (cytosol)
   Genes: HW35_RS14490 and HW35_RS14495

85. 9-methyl-3-oxo-decanoyl-ACP:NADP+ oxidoreductase, EC 1.1.1.0
   NADPH + H+ + 9-methyl-3-oxo-decanoyl-ACP <=> NADP + 9-methyl-3-hydroxy-decanoyl-ACP  (cytosol)
   Genes: HW35_RS16145 and HW35_RS02475 and HW35_RS15830

86. 9-methyl-3-hydroxy-decanoyl-ACP hydro-lyase, EC 4.2.1.0
   9-methyl-3-hydroxy-decanoyl-ACP => H2O + 9-methyl-trans-dec-2-enoyl-ACP  (cytosol)

87. 9-methyl-trans-dec-2-enoyl-ACP:NAD+ oxidoreductase (A-specific), EC 1.3.1.0
   NADH + H+ + 9-methyl-trans-dec-2-enoyl-ACP => NAD + 9-methyl-decanoyl-ACP  (cytosol)
   Genes: HW35_RS14650

88. 9-methyl-decanoyl-ACP:malonyl-[acyl-carrier-protein] C-acyltransferase (decarboxylating), EC 2.3.1.0
   Malonyl-acyl-carrierprotein- + 9-methyl-decanoyl-ACP => CO2 + ACP + 11-methyl-3-oxo-dodecanoyl-ACP  (cytosol)
   Genes: HW35_RS14490 and HW35_RS14495

89. 11-methyl-3-oxo-dodecanoyl-ACP:NADP+ oxidoreductase, EC 1.1.1.0
   NADPH + H+ + 11-methyl-3-oxo-dodecanoyl-ACP <=> NADP + 11-methyl-3-hydroxy-dodecanoyl-ACP  (cytosol)
   Genes: HW35_RS16145 and HW35_RS02475 and HW35_RS15830

90. 11-methyl-3-hydroxy-dodecanoyl-ACP hydro-lyase, EC 4.2.1.0
   11-methyl-3-hydroxy-dodecanoyl-ACP => H2O + 11-methyl-trans-dodec-2-enoyl-ACP  (cytosol)

91. 11-methyl-trans-dodec-2-enoyl-ACP:NAD+ oxidoreductase (A-specific), EC 1.3.1.0
   NADH + H+ + 11-methyl-trans-dodec-2-enoyl-ACP => NAD + 11-methyl-dodecanoyl-ACP  (cytosol)
   Genes: HW35_RS14650

92. 11-methyl-dodecanoyl-ACP:malonyl-[acyl-carrier-protein] C-acyltransferase (decarboxylating), EC 2.3.1.0
   Malonyl-acyl-carrierprotein- + 11-methyl-dodecanoyl-ACP => CO2 + ACP + 13-methyl-3-oxo-tetra-decanoyl-ACP  (cytosol)
   Genes: HW35_RS14490 and HW35_RS14495

93. 13-methyl-3-oxo-tetra-decanoyl-ACP:NADP+ oxidoreductase, EC 1.1.1.0
   NADPH + H+ + 13-methyl-3-oxo-tetra-decanoyl-ACP <=> NADP + 13-methyl-3-hydroxy-tetra-decanoyl-ACP  (cytosol)
   Genes: HW35_RS16145 and HW35_RS02475 and HW35_RS15830

94. 13-methyl-3-hydroxy-tetra-decanoyl-ACP hydro-lyase, EC 4.2.1.0
   13-methyl-3-hydroxy-tetra-decanoyl-ACP => H2O + 13-methyl-trans-tetra-dec-2-enoyl-ACP  (cytosol)

95. 13-methyl-trans-tetra-dec-2-enoyl-ACP:NAD+ oxidoreductase (A-specific), EC 1.3.1.0
   NADH + H+ + 13-methyl-trans-tetra-dec-2-enoyl-ACP => NAD + 13-methyl-tetra-decanoyl-ACP  (cytosol)
   Genes: HW35_RS14650

96. 13-methyl-tetra-decanoyl-ACP:malonyl-[acyl-carrier-protein] C-acyltransferase (decarboxylating), EC 2.3.1.0
   Malonyl-acyl-carrierprotein- + 13-methyl-tetra-decanoyl-ACP => CO2 + ACP + 15-methyl-3-oxo-hexa-decanoyl-ACP  (cytosol)
   Genes: HW35_RS14490 and HW35_RS14495

97. 15-methyl-3-oxo-hexa-decanoyl-ACP:NADP+ oxidoreductase, EC 1.1.1.0
   NADPH + H+ + 15-methyl-3-oxo-hexa-decanoyl-ACP <=> NADP + 15-methyl-3-hydroxy-hexa-decanoyl-ACP  (cytosol)
   Genes: HW35_RS16145 and HW35_RS02475 and HW35_RS15830

98. 15-methyl-3-hydroxy-hexa-decanoyl-ACP hydro-lyase, EC 4.2.1.0
   15-methyl-3-hydroxy-hexa-decanoyl-ACP => H2O + 15-methyl-trans-hexa-dec-2-enoyl-ACP  (cytosol)

99. 15-methyl-trans-hexa-dec-2-enoyl-ACP:NADP+ oxidoreductase (A-specific), EC 1.3.1.0
   NADPH + H+ + 15-methyl-trans-hexa-dec-2-enoyl-ACP => NADP + 15-methyl-hexa-decanoyl-ACP  (cytosol)
   Genes: HW35_RS13535

100. 15-methyl-trans-hexa-dec-2-enoyl-ACP:NAD+ oxidoreductase (A-specific), EC 1.3.1.0
   NADH + H+ + 15-methyl-trans-hexa-dec-2-enoyl-ACP => NAD + 15-methyl-hexa-decanoyl-ACP  (cytosol)
   Genes: HW35_RS14650

101. 13-methyl-trans-tetra-dec-2-enoyl-ACP:NADP+ oxidoreductase (A-specific), EC 1.3.1.0
   NADPH + H+ + 13-methyl-trans-tetra-dec-2-enoyl-ACP => NADP + 13-methyl-tetra-decanoyl-ACP  (cytosol)
   Genes: HW35_RS13535

102. 11-methyl-trans-dodec-2-enoyl-ACP:NADP+ oxidoreductase (A-specific), EC 1.3.1.0
   NADPH + H+ + 11-methyl-trans-dodec-2-enoyl-ACP => NADP + 11-methyl-dodecanoyl-ACP  (cytosol)
   Genes: HW35_RS13535

103. 9-methyl-trans-dec-2-enoyl-ACP:NADP+ oxidoreductase (A-specific), EC 1.3.1.0
   NADPH + H+ + 9-methyl-trans-dec-2-enoyl-ACP => NADP + 9-methyl-decanoyl-ACP  (cytosol)
   Genes: HW35_RS13535

104. 7-methyl-trans-oct-2-enoyl-ACP:NADP+ oxidoreductase (A-specific), EC 1.3.1.0
   NADPH + H+ + 7-methyl-trans-oct-2-enoyl-ACP => NADP + 7-methyl-octanoyl-ACP  (cytosol)
   Genes: HW35_RS13535

105. 5-methyl-trans-hex-2-enoyl-ACP:NAD+ oxidoreductase (A-specific), EC 1.3.1.0
   NADH + H+ + 5-methyl-trans-hex-2-enoyl-ACP => NAD + 5-methyl-hexanoyl-ACP  (cytosol)
   Genes: HW35_RS14650

106. 4-methyl-3-oxo-pentanoyl-ACP:NADP+ oxidoreductase, EC 1.1.1.0
   NADPH + H+ + 4-methyl-3-oxo-pentanoyl-ACP <=> NADP + 4-methyl-3-hydroxy-pentanoyl-ACP  (cytosol)
   Genes: HW35_RS16145 and HW35_RS02475 and HW35_RS15830

107. 4-methyl-3-oxo-hexanoyl-ACP:NADP+ oxidoreductase, EC 1.1.1.0
   NADPH + H+ + 4-methyl-3-oxo-hexanoyl-ACP <=> NADP + 4-methyl-3-hydroxy-hexanoyl-ACP  (cytosol)
   Genes: HW35_RS16145 and HW35_RS02475 and HW35_RS15830

108. 4-methyl-3-hydroxy-hexanoyl-ACP hydro-lyase, EC 4.2.1.0
   4-methyl-3-hydroxy-hexanoyl-ACP => H2O + 4-methyl-trans-hex-2-enoyl-ACP  (cytosol)

109. 4-methyl-trans-hex-2-enoyl-ACP:NADP+ oxidoreductase (A-specific), EC 1.3.1.0
   NADPH + H+ + 4-methyl-trans-hex-2-enoyl-ACP => NADP + 4-methyl-hexanoyl-ACP  (cytosol)
   Genes: HW35_RS13535

110. 4-methyl-hexanoyl-ACP:malonyl-[acyl-carrier-protein] C-acyltransferase (decarboxylating), EC 2.3.1.0
   Malonyl-acyl-carrierprotein- + 4-methyl-hexanoyl-ACP => CO2 + ACP + 6-methyl-3-oxo-octanoyl-ACP  (cytosol)
   Genes: HW35_RS14490 and HW35_RS14495

111. 6-methyl-3-oxo-octanoyl-ACP:NADP+ oxidoreductase, EC 1.1.1.0
   NADPH + H+ + 6-methyl-3-oxo-octanoyl-ACP <=> NADP + 6-methyl-3-hydroxy-octanoyl-ACP  (cytosol)
   Genes: HW35_RS16145 and HW35_RS02475 and HW35_RS15830

112. 6-methyl-3-hydroxy-octanoyl-ACP hydro-lyase, EC 4.2.1.0
   6-methyl-3-hydroxy-octanoyl-ACP => H2O + 6-methyl-trans-oct-2-enoyl-ACP  (cytosol)

113. 6-methyl-trans-oct-2-enoyl-ACP:NAD+ oxidoreductase (A-specific), EC 1.3.1.0
   NADH + H+ + 6-methyl-trans-oct-2-enoyl-ACP => NAD + 6-methyl-octanoyl-ACP  (cytosol)
   Genes: HW35_RS14650

114. 6-methyl-octanoyl-ACP:malonyl-[acyl-carrier-protein] C-acyltransferase (decarboxylating), EC 2.3.1.0
   Malonyl-acyl-carrierprotein- + 6-methyl-octanoyl-ACP => CO2 + ACP + 8-methyl-3-oxo-decanoyl-ACP  (cytosol)
   Genes: HW35_RS14490 and HW35_RS14495

115. 8-methyl-3-oxo-decanoyl-ACP:NADP+ oxidoreductase, EC 1.1.1.0
   NADPH + H+ + 8-methyl-3-oxo-decanoyl-ACP <=> NADP + 8-methyl-3-hydroxy-decanoyl-ACP  (cytosol)
   Genes: HW35_RS16145 and HW35_RS02475 and HW35_RS15830

116. 8-methyl-3-hydroxy-decanoyl-ACP hydro-lyase, EC 4.2.1.0
   8-methyl-3-hydroxy-decanoyl-ACP => H2O + 8-methyl-trans-dec-2-enoyl-ACP  (cytosol)

117. 8-methyl-trans-dec-2-enoyl-ACP:NAD+ oxidoreductase (A-specific), EC 1.3.1.0
   NADH + H+ + 8-methyl-trans-dec-2-enoyl-ACP => NAD + 8-methyl-decanoyl-ACP  (cytosol)
   Genes: HW35_RS14650

118. 8-methyl-decanoyl-ACP:malonyl-[acyl-carrier-protein] C-acyltransferase (decarboxylating), EC 2.3.1.0
   Malonyl-acyl-carrierprotein- + 8-methyl-decanoyl-ACP => CO2 + ACP + 10-methyl-3-oxo-dodecanoyl-ACP  (cytosol)
   Genes: HW35_RS14490 and HW35_RS14495

119. 10-methyl-3-oxo-dodecanoyl-ACP:NADP+ oxidoreductase, EC 1.1.1.0
   NADPH + H+ + 10-methyl-3-oxo-dodecanoyl-ACP <=> NADP + 10-methyl-3-hydroxy-dodecanoyl-ACP  (cytosol)
   Genes: HW35_RS16145 and HW35_RS02475 and HW35_RS15830